Metabolic pathways - Xenopus tropicalis (tropical clawed frog) (part 14 of 14)
KEGG pathway xtr01100
Organism: Xenopus tropicalis (tropical clawed frog) (Eukaryotes > Animals > Amphibians > Anura)
The steps and any description are KEGG's general ones. This genome's genes are matched to them by orthology.

[Further reactions]
  4-Fluoromuconolactone <=> 2-Maleylacetate. 4-Fluoromuconolactone + H2O <=> 2-Maleylacetate + Hydrofluoric acid (R08121, EC 3.1.1.45). Catalysed by carboxymethylenebutenolidase: cmbl.
  9-cis-Retinol <=> 9-cis-Retinal. 9-cis-Retinol + NAD+ <=> 9-cis-Retinal + NADH + H+ (R08382, EC 1.1.1.315). Catalysed by 11-cis-retinol dehydrogenase / 3alpha-hydroxysteroid dehydrogenase: rdh5.
  9-cis-Retinal <=> 9-cis-Retinoic acid. 9-cis-Retinal + Oxygen + H2O <=> 9-cis-Retinoic acid + Hydrogen peroxide (R08384, EC 1.2.3.1). Catalysed by aldehyde oxidase: aox3, aox2, aox1.
  9-cis-Retinal <=> 9-cis-Retinoic acid. 9-cis-Retinal + NAD+ + H2O <=> 9-cis-Retinoic acid + NADH + H+ (R08385, EC 1.2.1.36). Catalysed by retinal dehydrogenase: aldh1a3, aldh1a1, aldh1a2.
  9-cis-Retinol <=> 9-cis-Retinal. 9-cis-Retinol + NADP+ <=> 9-cis-Retinal + NADPH + H+ (R08383, EC 1.1.1.-). Catalysed by dehydrogenase/reductase SDR family member 4: dhrs4.
  5alpha-Pregnane-3,20-dione <=> Allopregnanolone. 5alpha-Pregnane-3,20-dione + NADPH + H+ <=> Allopregnanolone + NADP+ (R08957, EC 1.1.1.213). Catalysed by aldo-keto reductase family 1 member C3: akr1c1, XB5895996, 100494522, 101733893, 116406435, 116409681, 734139, akr1c3.
  Allopregnanolone <=> 5alpha-Pregnane-3alpha,17alpha-diol-20-one. Allopregnanolone + [Reduced NADPH---hemoprotein reductase] + Oxygen <=> 5alpha-Pregnane-3alpha,17alpha-diol-20-one + [Oxidized NADPH---hemoprotein reductase] + H2O (R13213, EC 1.14.14.19). Catalysed by steroid 17alpha-monooxygenase / 17alpha-hydroxyprogesterone deacetylase: cyp17a1.
  5alpha-Pregnan-20alpha-ol-3-one <=> 5alpha-Pregnane-3alpha,20alpha-diol. 5alpha-Pregnan-20alpha-ol-3-one + NADPH + H+ <=> 5alpha-Pregnane-3alpha,20alpha-diol + NADP+ (R08960, EC 1.1.1.213). Catalysed by aldo-keto reductase family 1 member C3: akr1c1, XB5895996, 100494522, 101733893, 116406435, 116409681, 734139, akr1c3.
  N-Acetyl-D-galactosamine <=> N-Acetyl-alpha-D-galactosamine 1-phosphate. N-Acetyl-D-galactosamine + ATP <=> N-Acetyl-alpha-D-galactosamine 1-phosphate + ADP (R08967, EC 2.7.1.157). Catalysed by N-acetylgalactosamine kinase: galk2 (448280).
  Links Long-chain acyl-CoA and CoA. Long-chain acyl-CoA + H2O <=> Long-chain fatty acid + CoA (R09450, EC 3.1.2.2). Catalysed by acyl-coenzyme A thioesterase 1/2/4: acot2, 100498625; acyl-coenzyme A thioesterase THEM4: 101735170; acyl-coenzyme A thioesterase 7: acot7; acyl-coenzyme A thioesterase MBLAC2: mblac2 (100490709).
  Prostaglandin F2alpha <=> Prostaglandin H2. Thioredoxin + Prostaglandin H2 <=> Thioredoxin disulfide + Prostaglandin F2alpha (R09506, EC 1.11.1.20). Catalysed by prostamide/prostaglandin F2alpha synthase: prxl2b (549974).
  FADH2 <=> FAD. FAD + NADPH + H+ <=> FADH2 + NADP+ (R09520, EC 1.5.1.30). Catalysed by biliverdin reductase / flavin reductase: blvrb, 116406791.
  Phosphatidylinositol-3,4,5-trisphosphate <=> 1-Phosphatidyl-1D-myo-inositol 3,4-bisphosphate. Phosphatidylinositol-3,4,5-trisphosphate + H2O <=> 1-Phosphatidyl-1D-myo-inositol 3,4-bisphosphate + Orthophosphate (R09827, EC 3.1.3.36, 3.1.3.86). Catalysed by inositol polyphosphate 5-phosphatase INPP5B/F: ocrl, inpp5b; phosphatidylinositol-3,4,5-trisphosphate 5-phosphatase 1: inpp5d (100497417); phosphatidylinositol-3,4,5-trisphosphate 5-phosphatase 2: inppl1a (100485745), inppl1b (100496685); inositol polyphosphate 5-phosphatase INPP5E: inpp5e, 101731958, 101734556, 101734627, 101735025, 116409534; synaptojanin: synj2, synj1.
  Leukotriene C4 <=> Leukotriene D4. Leukotriene C4 + H2O <=> Leukotriene D4 + L-Glutamate (R09875, EC 3.4.19.14). Catalysed by gamma-glutamyltranspeptidase / glutathione hydrolase / leukotriene-C4 hydrolase: ggt5, ggt1.
  2,3-Epoxymenaquinone <=> Menaquinol. 2,3-Epoxymenaquinone + Gla protein + H2O <=> Menaquinol + Gla protein precursor + CO2 + Oxygen (R09991, EC 4.1.1.90). Catalysed by vitamin K-dependent gamma-carboxylase: ggcx.
  2,3-Epoxymenaquinone <=> Menaquinone. 2,3-Epoxymenaquinone + Dithiothreitol <=> Menaquinone + Oxidized dithiothreitol + H2O (R09992, EC 1.17.4.4). Catalysed by vitamin-K-epoxide reductase (warfarin-sensitive): vkorc1, vkorc1l1.
  Linamarin <=> Acetone cyanohydrin. Linamarin + H2O <=> Acetone cyanohydrin + beta-D-Glucose (R10040, EC 3.2.1.21). Catalysed by beta-glucosidase: 100485534; beta-glucosidase: gba3.
  N-Acetylaspartylglutamylglutamate <=> N-Acetylaspartylglutamate. N-Acetylaspartylglutamylglutamate + H2O <=> N-Acetylaspartylglutamate + L-Glutamate (R10688, EC 3.4.17.21). Catalysed by glutamate carboxypeptidase II (folate hydrolase 1): folh1 (100485577).
  N-Acetylaspartylglutamate <=> N-Acetyl-L-aspartate. ATP + N-Acetyl-L-aspartate + L-Glutamate <=> ADP + Orthophosphate + N-Acetylaspartylglutamate (R10678, EC 6.3.2.41, 6.3.2.42). Catalysed by beta-citrylglutamate/N-acetylaspartylglutamate synthase: rimklb; N-acetylaspartylglutamate/N-acetylaspartylglutamylglutamate synthase: rimkla (100145548).
  N-Acetylaspartylglutamate <=> N-Acetyl-L-aspartate. N-Acetylaspartylglutamate + H2O <=> N-Acetyl-L-aspartate + L-Glutamate (R10687, EC 3.4.17.21). Catalysed by glutamate carboxypeptidase II (folate hydrolase 1): folh1.
  N-Acetylaspartylglutamylglutamate <=> N-Acetylaspartylglutamate. ATP + N-Acetylaspartylglutamate + L-Glutamate <=> ADP + Orthophosphate + N-Acetylaspartylglutamylglutamate (R10693, EC 6.3.2.42). Catalysed by N-acetylaspartylglutamate/N-acetylaspartylglutamylglutamate synthase: rimkla.
  Very-long-chain (3R)-3-hydroxyacyl-CoA <=> Very-long-chain 3-oxoacyl-CoA. Very-long-chain (3R)-3-hydroxyacyl-CoA + NADP+ <=> Very-long-chain 3-oxoacyl-CoA + NADPH + H+ (R10826, EC 1.1.1.330). Catalysed by 17beta-estradiol 17-dehydrogenase / very-long-chain 3-oxoacyl-CoA reductase: XB5863530, hsd17b12.
  Very-long-chain (3R)-3-hydroxyacyl-CoA <=> Very-long-chain trans-2,3-dehydroacyl-CoA. Very-long-chain (3R)-3-hydroxyacyl-CoA <=> Very-long-chain trans-2,3-dehydroacyl-CoA + H2O (R10827, EC 4.2.1.134). Catalysed by very-long-chain (3R)-3-hydroxyacyl-CoA dehydratase: hacd1 (100145048), hacd2 (100216187), hacd3 (100379797), hacd4 (100490902).
  1-Phosphatidyl-1D-myo-inositol 3,5-bisphosphate <=> 1-Phosphatidyl-1D-myo-inositol 5-phosphate. 1-Phosphatidyl-1D-myo-inositol 3,5-bisphosphate + H2O <=> 1-Phosphatidyl-1D-myo-inositol 5-phosphate + Orthophosphate (R10928, EC 3.1.3.95). Catalysed by myotubularin: mtm1; myotubularin-related protein 1/2: mtmr2 (100494494), mtmr1 (734091); myotubularin-related protein 3/4: mtmr4 (100151726), mtmr3 (100494490); myotubularin-related protein 6/7/8: mtmr7 (100485851), mtmr8 (100489239), mtmr6 (100497758); myotubularin-related protein 14: mtmr14 (100036693).
  1-Phosphatidyl-1D-myo-inositol 5-phosphate <=> 1-Phosphatidyl-D-myo-inositol 4,5-bisphosphate. ATP + 1-Phosphatidyl-1D-myo-inositol 5-phosphate <=> ADP + 1-Phosphatidyl-D-myo-inositol 4,5-bisphosphate (R05803, EC 2.7.1.149). Catalysed by 1-phosphatidylinositol-5-phosphate 4-kinase: pip4k2a (100170468), pip4k2b (100380045), pip4k2c (448167).
  (S)-2-Aminobutanoate <=> 2-Oxobutanoate. (S)-2-Aminobutanoate + 2-Oxoglutarate <=> 2-Oxobutanoate + L-Glutamate (R10991, EC 2.6.1.42). Catalysed by branched-chain amino acid aminotransferase: bcat1, bcat2.
  (S)-2-Aminobutanoate <=> 2-Oxobutanoate. L-Alanine + 2-Oxobutanoate <=> Pyruvate + (S)-2-Aminobutanoate (R10992, EC 2.6.1.44). Catalysed by alanine-glyoxylate transaminase / (R)-3-amino-2-methylpropionate-pyruvate transaminase: agxt2.
  (S)-2-Aminobutanoate <=> gamma-L-Glutamyl-L-2-aminobutyrate. ATP + L-Glutamate + (S)-2-Aminobutanoate <=> ADP + Orthophosphate + gamma-L-Glutamyl-L-2-aminobutyrate (R10993, EC 6.3.2.2). Catalysed by glutamate---cysteine ligase catalytic subunit: gclc; glutamate---cysteine ligase regulatory subunit: gclm.
  gamma-L-Glutamyl-L-2-aminobutyrate <=> Ophthalmate. ATP + gamma-L-Glutamyl-L-2-aminobutyrate + Glycine <=> ADP + Orthophosphate + Ophthalmate (R10994, EC 6.3.2.3). Catalysed by glutathione synthase: gss.
  1-Phosphatidyl-1D-myo-inositol 3,5-bisphosphate <=> 1-Phosphatidyl-1D-myo-inositol 3-phosphate. 1-Phosphatidyl-1D-myo-inositol 3,5-bisphosphate + H2O <=> 1-Phosphatidyl-1D-myo-inositol 3-phosphate + Orthophosphate (R12124, EC 3.1.3.-). Catalysed by phosphatidylinositol 3,5-bisphosphate 5-phosphatase: fig4 (100379892).
  Polyprenol <=> Dolichol. Dolichol + NADP+ <=> Polyprenol + NADPH + H+ (R12299, EC 1.3.1.94). Catalysed by 3-oxo-5-alpha-steroid 4-dehydrogenase 3 / polyprenol reductase: srd5a3.
  Dolichol <=> Dolichyl phosphate. CTP + Dolichol <=> CDP + Dolichyl phosphate (R01018, EC 2.7.1.108). Catalysed by dolichol kinase: dolk (100380159).
  Dolichol <=> Dolichal. Dolichol + NADP+ <=> Dolichal + NADPH + H+ (R13403, EC 1.1.1.441). Catalysed by polyprenol dehydrogenase [NAD(P)H]: dhrsx (100487450).
  Dolichal <=> ditrans,polycis-Polyprenal. Dolichal + NADP+ <=> ditrans,polycis-Polyprenal + NADPH + H+ (R13444, EC 1.3.1.94). Catalysed by 3-oxo-5-alpha-steroid 4-dehydrogenase 3 / polyprenol reductase: srd5a3.
  C22972 <=> C22966 + Hexadecanoic acid. C22972 + H2O <=> C22966 + Hexadecanoic acid (R12687, EC 3.-.-.-). Catalysed by GPI inositol-deacylase: pgap1.
  C22966 <=> C22967. C22966 + H2O <=> C22967 + Unsaturated fatty acid (R13395, EC 3.1.1.-). Catalysed by post-GPI attachment to proteins factor 3: pgap3.
  Daidzin <=> Daidzein. Daidzin + H2O <=> Daidzein + beta-D-Glucose (R13051, EC 3.2.1.21). Catalysed by beta-glucosidase: 100485534; beta-glucosidase: gba3.
  Sialyl-3-paragloboside <=> IV4GalNAcb-SPG ganglioside. Sialyl-3-paragloboside + UDP-N-acetyl-D-galactosamine <=> IV4GalNAcb-SPG ganglioside + UDP (R13169, EC 2.4.1.165). Catalysed by beta-1,4-N-acetylgalactosaminyltransferase 2: b4galnt2 (100493488).
  Globo-H <=> Globo-A. Globo-H + UDP-N-acetyl-D-galactosamine <=> Globo-A + UDP (R13171, EC 2.4.1.40). Catalysed by histo-blood group ABO system transferase: 100488200, 100491571, 100491742, 100491908, 100492744, 100492907, abo.4, 101734865, 116406760, abo.3, abo.2, abo.
  Globo-H <=> Globo-B. Globo-H + UDP-D-galactose <=> Globo-B + UDP (R13172, EC 2.4.1.37). Catalysed by histo-blood group ABO system transferase: 100488200, 100491571, 100491742, 100491908, 100492744, 100492907, abo.4, 101734865, 116406760, abo.3, abo.2, abo.
  Type II A antigen <=> III3,IV2Fuca,IV3GalNAca-nLc4-Cer. Type II A antigen + GDP-L-fucose <=> III3,IV2Fuca,IV3GalNAca-nLc4-Cer + GDP (R13173, EC 2.4.1.65). Catalysed by galactoside 3(4)-fucosyltransferase 3: fut6.
  5alpha-Pregnane-3,20-dione <=> 5alpha-Pregnan-17alpha-ol-3,20-dione. 5alpha-Pregnane-3,20-dione + [Reduced NADPH---hemoprotein reductase] + Oxygen <=> 5alpha-Pregnan-17alpha-ol-3,20-dione + [Oxidized NADPH---hemoprotein reductase] + H2O (R13212, EC 1.14.14.19). Catalysed by steroid 17alpha-monooxygenase / 17alpha-hydroxyprogesterone deacetylase: cyp17a1.
  (GlcN)1 (Man)3 (EtN)2 (P)2 (protein)1 (Ino-P)1 <=> (GalNAc)1 (GlcN)1 (Man)3 (EtN)2 (P)2 (protein)1 (Ino-P)1. UDP-N-acetyl-D-galactosamine + G13046 <=> UDP + G13350 (R13390). Catalysed by post-GPI attachment to proteins factor 4: pgap4 (780004).
  (GalNAc)1 (GlcN)1 (Man)3 (EtN)2 (P)2 (protein)1 (Ino-P)1 <=> (Gal)1 (GalNAc)1 (GlcN)1 (Man)3 (EtN)2 (P)2 (protein)1 (Ino-P)1. UDP-D-galactose + G13350 <=> UDP + G13351 (R13391, EC 2.4.1.62). Catalysed by ganglioside galactosyltransferase: b3galt4.
  Polyprenol <=> ditrans,polycis-Polyprenal. Polyprenol + NAD+ <=> ditrans,polycis-Polyprenal + NADH + H+ (R13402, EC 1.1.1.441). Catalysed by polyprenol dehydrogenase [NAD(P)H]: dhrsx.
  21-Deoxycortisol <=> 11beta-Hydroxyandrost-4-ene-3,17-dione. 21-Deoxycortisol + [Reduced NADPH---hemoprotein reductase] + Oxygen <=> 11beta-Hydroxyandrost-4-ene-3,17-dione + Acetate + [Oxidized NADPH---hemoprotein reductase] + H2O (R13460, EC 1.14.14.32). Catalysed by steroid 17alpha-monooxygenase / 17alpha-hydroxyprogesterone deacetylase: cyp17a1.
  Acyl-[acyl-carrier protein] + Malonyl-[acyl-carrier protein] <=> 3-Oxoacyl-[acyl-carrier protein] + CO2 + Acyl-carrier protein (R02768, EC 2.3.1.179). Catalysed by 3-oxoacyl-[acyl-carrier-protein] synthase II: oxsm.

[Other genes on the map]
  uqcrfs1 (394506): cytochrome b-c1 complex subunit Rieske, mitochondrial [K00411; EC 7.1.1.8]
  CYTB (3283504): cytochrome b [K00412]
  cyc1 (394843): cytochrome c-1 [K00413]
  uqcrc1 (549464): cytochrome b-c1 complex subunit 1, mitochondrial [K00414]
  uqcrc2 (549420): cytochrome b-c1 complex subunit 2, mitochondrial [K00415]
  uqcrh (100492979): cytochrome b-c1 complex subunit 6, mitochondrial [K00416]
  uqcrb (101732809): ubiquinol-cytochrome c reductase subunit 7 [K00417]
  uqcrq (549408): cytochrome b-c1 complex subunit 8 [K00418]
  uqcr10 (733494): ubiquinol-cytochrome c reductase complex [K00419]
  uqcr11 (100380065): cytochrome b-c1 complex subunit 10 [K00420]
  scd (613092): acyl-CoA desaturase [K00507; EC 1.14.19.1]
  b3gat1 (100037907): galactosylgalactosylxylosylprotein 3-beta-glucuronosyltransferase 1 [K00735; EC 2.4.1.135]
  b3gat1l (594896): beta-1,3-glucuronyltransferase 1 like [K00735; EC 2.4.1.135]
  st6gal2 (407846): beta-galactoside alpha-2,6-sialyltransferase 2 [K00779; EC 2.4.3.1]
  atp4a (100488221): potassium-transporting ATPase alpha chain 1 [K01542; EC 7.2.2.19]
  atp4b (448282): potassium-transporting ATPase subunit beta [K01543; EC 7.2.2.19]
  atp12al (594945): potassium-transporting ATPase alpha chain 2 [K01544; EC 7.2.2.19]
  glce (100489303): D-glucuronyl C5-epimerase [K01793; EC 5.1.3.17]
  ATP8 (3283496): ATP synthase F0 subunit 8 [K02125]
  ATP6 (3283497): ATP synthase F0 subunit 6 [K02126]
  atp5pb (394723): ATP synthase F(0) complex subunit B1, mitochondrial [K02127]
  atp5mc3 (448663): ATP synthase F(0) complex subunit C3, mitochondrial [K02128]
  atp5mc2 (448692): ATP synthase F(0) complex subunit C2, mitochondrial [K02128]
  atp5me (549169): ATP synthase subunit e, mitochondrial [K02129]
  atp5mf (549849): ATP synthase subunit f, mitochondrial [K02130]
  atp5pf (549796): ATP synthase-coupling factor 6, mitochondrial [K02131]
  atp5f1a (594998): ATP synthase subunit alpha, mitochondrial [K02132]
  atp5f1b (407968): ATP synthase subunit beta, mitochondrial [K02133; EC 7.1.2.2]
  atp5f1d (549270): ATP synthase subunit delta, mitochondrial [K02134]
  atp5f1e (116408027): ATP synthase subunit epsilon, mitochondrial [K02135]
  atp5f1c (549161): ATP synthase subunit gamma, mitochondrial [K02136]
  atp5po (733460): ATP synthase subunit O, mitochondrial [K02137]
  atp5pd (496430): ATP synthase subunit d, mitochondrial [K02138]
  atp5mg (100101800): ATP synthase subunit g, mitochondrial [K02140]
  atp6v1h (548936): V-type proton ATPase subunit H [K02144]
  atp6v1al (394868): V-type proton ATPase catalytic subunit A [K02145; EC 7.1.2.2]
  atp6v1a (493238): V-type proton ATPase catalytic subunit A [K02145; EC 7.1.2.2]
  atp6v0d2 (394992): V-type proton ATPase subunit d 2 [K02146]
  atp6v0d1 (550064): V-type proton ATPase subunit d 1 [K02146]
  atp6v1b1 (100135740): V-type proton ATPase subunit B, kidney isoform [K02147]
  atp6v1b2 (779628): V-type proton ATPase subunit B, brain isoform [K02147]
  atp6v1c2 (100485790): V-type proton ATPase subunit C 2 [K02148]
  atp6v1c1 (394779): V-type proton ATPase subunit C 1 [K02148]
  atp6v1d (549829): V-type proton ATPase subunit D [K02149]
  atp6v1e1 (394728): V-type proton ATPase subunit E 1 [K02150]
  atp6v1f (448314): V-type proton ATPase subunit F [K02151]
  atp6v1g3 (100125150): V-type proton ATPase subunit G 3 [K02152]
  atp6v1g1 (448533): V-type proton ATPase subunit G 1 [K02152]
  atp6v1g2 (780301): V-type proton ATPase subunit G 2 [K02152]
  atp6v0e2 (100124803): ATPase, H+ transporting, V0 subunit [K02153]
  atp6v0e1 (100216036): V-type proton ATPase subunit e 1 [K02153]
  atp6v0a1 (100036694): V-type proton ATPase 116 kDa subunit a isoform 1 [K02154]
  atp6v0a4 (100135019): V-type proton ATPase 116 kDa subunit a [K02154]
  atp6v0a2 (548977): V-type proton ATPase 116 kDa subunit a [K02154]
  tcirg1 (549603): V-type proton ATPase 116 kDa subunit a isoform 3 [K02154]
  atp6v0c (394488): V-type proton ATPase 16 kDa proteolipid subunit [K02155]
  COX1 (3283494): cytochrome c oxidase subunit I [K02256; EC 7.1.1.9]
  cox11 (100491545): cytochrome c oxidase assembly protein COX11, mitochondrial [K02258]
  cox17 (779703): COX17 homolog, cytochrome c oxidase assembly protein [K02260]
  COX2 (3283495): cytochrome c oxidase subunit II [K02261]
  COX3 (3283498): cytochrome c oxidase subunit III [K02262]
  100127750: cytochrome c oxidase subunit 4 [K02263]
  cox4i1 (549233): cytochrome c oxidase subunit 4 isoform 1, mitochondrial [K02263]
  cox4i2 (549699): cytochrome c oxidase subunit 4I2 [K02263]
  cox5a (549803): cytochrome c oxidase subunit 5A, mitochondrial [K02264]
  cox5b (549004): cytochrome c oxidase subunit Vb, gene 1 [K02265]
  cox5b.2 (733498): cytochrome c oxidase subunit Vb, gene 2 [K02265]
  cox6a2 (448222): cytochrome c oxidase subunit VIa polypeptide 2 [K02266]
  cox6a1 (549297): cytochrome c oxidase subunit 6A1 [K02266]
  cox6b1 (448681): cytochrome c oxidase subunit 6B1 [K02267]
  cox6cl (100489195): cytochrome c oxidase subunit 6c [K02268]
  cox6c (496600): cytochrome c oxidase subunit VIc [K02268]
  cox7a2 (100125145): cytochrome c oxidase subunit 7A2, mitochondrial [K02270]
  XB5730115 (100127850): cytochrome c oxidase subunit 7a [K02270]
  cox7a1 (100491395): cytochrome c oxidase subunit 7A1, mitochondrial [K02270]
  cox7a2l (613093): cytochrome c oxidase subunit VIIa polypeptide 2 like [K02270]
  cox7b (779702): cytochrome c oxidase subunit 7B, mitochondrial [K02271]
  cox7c (100329161): cytochrome c oxidase subunit VIIc [K02272]
  gnpda2 (100124908): glucosamine-6-phosphate isomerase 2 [K02564; EC 3.5.99.6]
  gnpda1 (100380029): glucosamine-6-phosphate isomerase 1 [K02564; EC 3.5.99.6]
  ndst1 (496577): N-deacetylase/N-sulfotransferase (heparan glucosaminyl) 1 [K02576; EC 3.5.1.-, 2.8.2.8]
  ndst2 (100217321): N-deacetylase/N-sulfotransferase (heparan glucosaminyl) 2 [K02577; EC 3.5.1.-, 2.8.2.8]
  ndst3 (100145653): N-deacetylase/N-sulfotransferase (heparan glucosaminyl) 3 [K02578; EC 3.5.1.-, 2.8.2.8]
  ndst4 (100380006): N-deacetylase/N-sulfotransferase (heparan glucosaminyl) 4 [K02579; EC 3.5.1.-, 2.8.2.8]
  slc33a1 (100494967): acetyl-coenzyme A transporter 1 [K03372; EC 2.3.1.-]
  atp6v0b (549818): V-type proton ATPase 21 kDa proteolipid subunit [K03661]
  atp6ap1.2 (100170603): V-type proton ATPase subunit S1 precursor [K03662]
  atp6ap1 (100487454): V-type H+-transporting ATPase S1 subunit [K03662]
  st3gal6 (402790): type 2 lactosamine alpha-2,3-sialyltransferase [K03792; EC 2.4.3.6]
  ndufs4 (100125122): NADH dehydrogenase [ubiquinone] iron-sulfur protein 4, mitochondrial isoform X1 [K03937]
  ndufs5 (549928): NADH dehydrogenase [ubiquinone] iron-sulfur protein 5 [K03938]
  ndufs6 (100127764): NADH dehydrogenase [ubiquinone] iron-sulfur protein 6, mitochondrial [K03939]
  ndufv3 (100497622): NADH dehydrogenase [ubiquinone] flavoprotein 3, mitochondrial [K03944]
  ndufa1 (100135137): NADH dehydrogenase [ubiquinone] 1 alpha subcomplex subunit 1 [K03945]
  ndufa2 (100124807): NADH dehydrogenase [ubiquinone] 1 alpha subcomplex subunit 2 [K03946]
  100495196: NADH dehydrogenase (ubiquinone) 1 alpha subcomplex subunit 2 [K03946]
  ndufa3 (549801): NADH dehydrogenase [ubiquinone] 1 alpha subcomplex subunit 3 [K03947]
  coxfa4 (549792): cytochrome c oxidase subunit NDUFA4 [K03948]
  ndufa5 (734141): NADH dehydrogenase [ubiquinone] 1 alpha subcomplex subunit 5 [K03949]
  ndufa6 (550108): NADH dehydrogenase [ubiquinone] 1 alpha subcomplex subunit 6 [K03950]
  ndufa7 (100492017): NADH dehydrogenase [ubiquinone] 1 alpha subcomplex subunit 7 [K03951]
  ndufa8 (100125113): NADH dehydrogenase [ubiquinone] 1 alpha subcomplex subunit 8 [K03952]
  ndufa9 (496917): NADH dehydrogenase [ubiquinone] 1 alpha subcomplex subunit 9, mitochondrial [K03953]
  ndufa10 (496724): NADH dehydrogenase [ubiquinone] 1 alpha subcomplex subunit 10, mitochondrial [K03954]
  ndufab1 (448707): acyl carrier protein, mitochondrial [K03955]
  ndufa11 (100170627): NADH dehydrogenase [ubiquinone] 1 alpha subcomplex subunit 11 [K03956]
  ndufb1 (100485816): NADH dehydrogenase [ubiquinone] 1 beta subcomplex subunit 1 [K03957]
  ndufb2 (100127720): NADH dehydrogenase [ubiquinone] 1 beta subcomplex subunit 2, mitochondrial [K03958]
  ndufb3 (549966): NADH dehydrogenase [ubiquinone] 1 beta subcomplex subunit 3 [K03959]
  ndufb4 (549790): NADH dehydrogenase [ubiquinone] 1 beta subcomplex subunit 4 [K03960]
  ndufb5 (550057): NADH dehydrogenase [ubiquinone] 1 beta subcomplex subunit 5, mitochondrial [K03961]
  ndufb6 (549244): NADH dehydrogenase [ubiquinone] 1 beta subcomplex subunit 6 [K03962]
  ndufb7 (549990): NADH dehydrogenase [ubiquinone] 1 beta subcomplex subunit 7 [K03963]
  ndufb8 (733466): NADH dehydrogenase [ubiquinone] 1 beta subcomplex subunit 8, mitochondrial [K03964]
  ndufb9 (779705): NADH dehydrogenase [ubiquinone] 1 beta subcomplex subunit 9 [K03965]
  ndufb10 (550004): NADH dehydrogenase [ubiquinone] 1 beta subcomplex subunit 10 [K03966]
  ndufc2 (100488920): NADH dehydrogenase [ubiquinone] 1 subunit C2 [K03968]
  gpaa1 (548526): GPI-anchor transamidase subunit GAA1 [K05289]
  pigk (780166): GPI-anchor transamidase subunit K [K05290]
  pigs (100127592): GPI-anchor transamidase subunit S [K05291]
  pigt (549869): GPI-anchor transamidase subunit T [K05292]
  pigu (548960): GPI-anchor transamidase subunit U [K05293]
  cycs (394490): cytochrome c, testis-specific [K08738]
  cyct (493538): cytochrome c, somatic [K08738]
  b4galnt3 (100488678): beta-1,4-N-acetylgalactosaminyltransferase 3 isoform X1 [K09656; EC 2.4.1.244]
  b4galnt4 (100036642): N-acetyl-beta-glucosaminyl-glycoprotein 4-beta-N-acetylgalactosaminyltransferase 1 [K09657; EC 2.4.1.244]
  chst8 (779984): carbohydrate sulfotransferase 8 [K09672; EC 2.8.2.-]
  chst9l (100486378): carbohydrate sulfotransferase 9 [K09673; EC 2.8.2.-]
  chst9l.4 (101730847): carbohydrate sulfotransferase 8 [K09673; EC 2.8.2.-]
  chst9l.3 (116406931): carbohydrate sulfotransferase 9-like [K09673; EC 2.8.2.-]
  chst10 (100487586): carbohydrate sulfotransferase 10 [K09674; EC 2.8.2.-]
  b3gat2 (594928): galactosylgalactosylxylosylprotein 3-beta-glucuronosyltransferase 2 precursor [K10157; EC 2.4.1.135]
  fads1 (100489232): acyl-CoA (8-3)-desaturase isoform X1 [K10224; EC 1.14.19.44]
  ndufa12 (496534): NADH dehydrogenase [ubiquinone] 1 alpha subcomplex subunit 12 [K11352]
  ndufa13 (394495): NADH dehydrogenase [ubiquinone] 1 alpha subcomplex subunit 13 [K11353]
  pdhx (100379696): dihydrolipoamide dehydrogenase-binding protein of pyruvate dehydrogenase complex [K13997]
  pfkfb1 (100488795): 6-phosphofructo-2-kinase/fructose-2, 6-bisphosphatase 1 isoform X2 [K19028; EC 2.7.1.105, 3.1.3.46]
  pfkfb2 (100170160): 6-phosphofructo-2-kinase/fructose-2, 6-bisphosphatase 2 [K19029; EC 2.7.1.105, 3.1.3.46]
  pfkfb4 (407880): 6-phosphofructo-2-kinase/fructose-2, 6-bisphosphatase 4 [K19030; EC 2.7.1.105, 3.1.3.46]

[Modules complete in this genome]
  Steroid hormone biosynthesis, cholesterol => pregnenolone => progesterone (M00107)
  C21-Steroid hormone biosynthesis, progesterone => cortisol/cortisone (M00109)
  C19/C18-Steroid hormone biosynthesis, pregnenolone => androstenedione => estrone (M00110)
  Serine biosynthesis, glycerate-3P => serine (M00020)
  GABA (gamma-Aminobutyrate) shunt (M00027)
  Thyroid hormone biosynthesis, tyrosine => triiodothyronine/thyroxine (M00043)
  C10-C20 isoprenoid biosynthesis, non-plant eukaryotes (M00367)
  Urea cycle (M00029)
  Methionine degradation (M00035)
  Ubiquinone biosynthesis, eukaryotes, 4-hydroxybenzoate + polyprenyl-PP => ubiquinone (M00128)
  Ascorbate biosynthesis, animals, glucose-1P => ascorbate (M00129)
  Pyrimidine degradation, uracil => beta-alanine, thymine => 3-aminoisobutanoate (M00046)
  De novo purine biosynthesis, PRPP + glutamine => IMP (M00048)
  Adenine ribonucleotide biosynthesis, IMP => ADP,ATP (M00049)
  Guanine ribonucleotide biosynthesis, IMP => GDP,GTP (M00050)
  Pyrimidine ribonucleotide biosynthesis, UMP => UDP/UTP,CDP/CTP (M00052)
  Inositol phosphate metabolism, PI=> PIP2 => Ins(1,4,5)P3 => Ins(1,3,4,5)P4 (M00130)
  Inositol phosphate metabolism, Ins(1,3,4,5)P4 => Ins(1,3,4)P3 => myo-inositol (M00131)
  Inositol phosphate metabolism, Ins(1,3,4)P3 => phytate (M00132)
  Polyamine biosynthesis, arginine => ornithine => putrescine (M00134)
  Lysine degradation, lysine => saccharopine => acetoacetyl-CoA (M00032)
  Deoxyribonucleotide biosynthesis, ADP/GDP/CDP/UDP => dATP/dGTP/dCTP/dUTP (M00053)
  Methionine salvage pathway (M00034)
  Leucine degradation, leucine => acetoacetate + acetyl-CoA (M00036)
  beta-Oxidation, acyl-CoA synthesis (M00086)
  GABA biosynthesis, eukaryotes, putrescine => GABA (M00135)
  GPI-anchor biosynthesis, core oligosaccharide (M00065)
  Lactosylceramide biosynthesis (M00066)
  C1-unit interconversion, eukaryotes (M00141)
  NADH:ubiquinone oxidoreductase, mitochondria (M00142)
  N-glycan precursor biosynthesis (M00055)
  Glycosaminoglycan biosynthesis, linkage tetrasaccharide (M00057)
  Glycosaminoglycan biosynthesis, chondroitin sulfate backbone (M00058)
  Glycosaminoglycan biosynthesis, heparan sulfate backbone (M00059)
  Cysteine biosynthesis, homocysteine + serine => cysteine (M00338)
  Melatonin biosynthesis, animals, tryptophan => serotonin => melatonin (M00037)
  Tryptophan metabolism, tryptophan => kynurenine => 2-aminomuconate (M00038)
  Catecholamine biosynthesis, tyrosine => dopamine => noradrenaline => adrenaline (M00042)
  Tyrosine degradation, tyrosine => homogentisate (M00044)
  Histidine degradation, histidine => N-formiminoglutamate => glutamate (M00045)
  Creatine pathway (M00047)
  NADH dehydrogenase (ubiquinone) Fe-S protein/flavoprotein complex, mitochondria (M00143)
  NADH dehydrogenase (ubiquinone) 1 alpha subcomplex (M00146)
  Succinate dehydrogenase (ubiquinone) (M00148)
  Citrate cycle, first carbon oxidation, oxaloacetate => 2-oxoglutarate (M00010)
  Citrate cycle, second carbon oxidation, 2-oxoglutarate => oxaloacetate (M00011)
  Glycolysis, core module involving three-carbon compounds (M00002)
  Gluconeogenesis, oxaloacetate => fructose-6P (M00003)
  Pentose phosphate pathway (Pentose phosphate cycle) (M00004)
  PRPP biosynthesis, ribose-5P => PRPP (M00005)
  Pentose phosphate pathway, oxidative phase, glucose-6P => ribulose-5P (M00006)
  Glycolysis (Embden-Meyerhof pathway), glucose => pyruvate (M00001)
  Glutathione biosynthesis, glutamate => glutathione (M00118)
  Fatty acid elongation in endoplasmic reticulum (M00415)
  Pentose phosphate pathway, non-oxidative phase, fructose-6P => ribose-5P (M00007)
  Citrate cycle (TCA cycle, Krebs cycle) (M00009)
  Cholecalciferol biosynthesis (M00103)
  Glucuronate pathway (uronate pathway) (M00014)
  Proline biosynthesis, glutamate => proline (M00015)
  Coenzyme A biosynthesis, pantothenate => CoA (M00120)
  C5 isoprenoid biosynthesis, mevalonate pathway (M00095)
  Acylglycerol degradation (M00098)
  Sphingosine biosynthesis (M00099)
  Sphingosine degradation (M00100)
  Cholesterol biosynthesis, FPP => cholesterol (M00101)
  Propanoyl-CoA metabolism, propanoyl-CoA => succinyl-CoA (M00741)
  Purine degradation, xanthine => urea (M00546)
  Cytochrome bc1 complex respiratory unit (M00151)
  Cytochrome bc1 complex (M00152)
  Cytochrome c oxidase (M00154)
  UDP-Glc biosynthesis, Glc => UDP-Glc (M00549)
  Betaine biosynthesis, choline => betaine (M00555)
  Glycine cleavage system (M00621)
  Galactose degradation, Leloir pathway, galactose => alpha-D-glucose-1P (M00632)
  UDP-Gal biosynthesis, Gal => UDP-Gal (M00554)
  Sulfoglycolipids biosynthesis, ceramide/1-alkyl-2-acylglycerol => sulfatide/seminolipid (M00067)
  Glycosphingolipid biosynthesis, ganglio series, LacCer => GT3 (M00069)
  Glycosphingolipid biosynthesis, lacto-series, LacCer => Lc4Cer (M00070)
  Glycosphingolipid biosynthesis, neolacto-series, LacCer => nLc4Cer (M00071)
  N-glycosylation by oligosaccharyltransferase (M00072)
  N-glycan precursor trimming (M00073)
  N-glycan biosynthesis, complex type (M00075)
  Dermatan sulfate degradation (M00076)
  Chondroitin sulfate degradation (M00077)
  F-type ATPase, eukaryotes (M00158)
  V-type ATPase, eukaryotes (M00160)
  Heparan sulfate degradation (M00078)
  Keratan sulfate degradation (M00079)
  Fatty acid biosynthesis, initiation (M00082)
  Fatty acid biosynthesis, elongation (M00083)
  Pyruvate oxidation, pyruvate => acetyl-CoA (M00307)
  Fatty acid elongation in mitochondria (M00085)
  beta-Oxidation (M00087)
  Triacylglycerol biosynthesis (M00089)
  Phosphatidylcholine (PC) biosynthesis, choline => PC (M00090)
  Phosphatidylcholine (PC) biosynthesis, PE => PC (M00091)
  Phosphatidylethanolamine (PE) biosynthesis, ethanolamine => PE (M00092)
  Ceramide biosynthesis (M00094)
  beta-Oxidation, peroxisome, VLCFA (M00861)
  Heme biosynthesis, animals and fungi, glycine => heme (M00868)
  Tetrahydrobiopterin biosynthesis, GTP => BH4 (M00842)
  Arginine biosynthesis, ornithine => arginine (M00844)
  Glycogen degradation, glycogen => glucose-6P (M00855)
  Glycogen biosynthesis, glucose-1P => glycogen/starch (M00854)
  Lipoic acid biosynthesis, eukaryotes, octanoyl-ACP => dihydrolipoyl-H (M00882)
  Lipoic acid biosynthesis, animals and bacteria, octanoyl-ACP => dihydrolipoyl-H => dihydrolipoyl-E2 (M00883)
  Molybdenum cofactor biosynthesis, GTP => molybdenum cofactor (M00880)
  UDP-GlcNAc biosynthesis, eukaryotes, Fru-6P => UDP-GlcNAc (M00892)
  O-glycan biosynthesis, mannose type (core M3) (M00872)
  beta-Oxidation, peroxisome, tri/dihydroxycholestanoyl-CoA => choloyl/chenodeoxycholoyl-CoA (M00862)
  Pyrimidine deoxyribonucleotide biosynthesis, UDP => dTTP (M00938)
  Proline degradation, proline => glutamate (M00970)
  Proline metabolism (M00972)
  Guanine ribonucleotide degradation, GMP => Urate (M00959)
  CMP-Neu5Ac/Neu5Gc biosynthesis, animals, UDP-GlcNAc => CMP-Neu5Ac => CMP-Neu5Gc (M00955)
  Betaine metabolism, animals, betaine => glycine (M00974)
  Adenine ribonucleotide degradation, AMP => Urate (M00958)
  NAD biosynthesis, tryptophan => quinolinate => NAD (M00912)
  GDP-L-Fuc biosynthesis, GDP-Man => GDP-L-Fuc (M01016)
  C19-Steroid hormone biosynthesis (androgen backdoor pathway), pregnenolone => androsterone => dihydrotestosterone (M00977)
  GPI-anchor remodeling (M00983)
  UDP-GlcNAc biosynthesis, GlcNAc => UDP-GlcNAc (M01003)
  GDP-Man biosynthesis, Man => GDP-Man (M01015)
  GDP-L-Fuc biosynthesis, L-Fuc => GDP-L-Fuc (M01001)
  GDP-Man biosynthesis, Fru-6P => GDP-Man (M01000)
  C19-Steroid hormone biosynthesis, pregnenolone => testosterone => dihydrotestosterone (M00976)
